Path2Models BMID000000140945: Nicotinate and nicotinamide metabolism
Organism: Streptococcus pyogenes M1 GAS
20 reactions and 18 genes.
The model assigns no subsystems; reactions are grouped by the KEGG pathway of their KEGG reaction, so a group may be only a fragment of its pathway. Arrows are two-way because the pipeline did not curate directions.

- H(+) + hydrogen peroxide + Iminoaspartate ⇌ dioxygen + L-aspartate(1-) in the intracellular. L-aspartate:oxygen oxidoreductase (EC 1.4.3.16), no gene assigned.
- Iminoaspartate + glycerone phosphate ⇌ 2 H2O + quinolinate(2-) + phosphate in the intracellular. glycerone phosphate:iminosuccinate alkyltransferase (cyclizing) (EC 2.5.1.72), no gene assigned.
- 2 H(+) + 5-phosphoribosyl diphosphate + quinolinate(2-) ⇌ diphosphate(3-) + CO(2) + nicotinate beta-D-ribonucleotide in the intracellular. Nicotinate-nucleotide:pyrophosphate phosphoribosyltransferase (carboxylating) (EC 2.4.2.19), encoded by SPy_0197 or MetaCyc_GJ81_196_MONOMER.
- nicotinate beta-D-ribonucleotide + H2O ⇌ beta-D-ribosylnicotinate + phosphate in the intracellular. Nicotinate D-ribonucleotide phosphohydrolase (EC 3.1.3.5), encoded by SPy_0872.
- H(+) + nicotinate + alpha-D-ribose 1-phosphate(2-) ⇌ beta-D-ribosylnicotinate + phosphate in the intracellular. Nicotinate D-ribonucleoside:orthophosphate ribosyltransferase (EC 2.4.2.1), encoded by SPy_0892 or SPy_0894.
- H(+) + nicotinate beta-D-ribonucleotide + ATP ⇌ diphosphate(3-) + deamido-NAD(2-) in the intracellular. ATP:nicotinamide-nucleotide adenylyltransferase (EC 2.7.7.1, 2.7.7.18), encoded by SPy_0308 or MetaCyc_GJ81_282_MONOMER.
- H(+) + diphosphate(3-) + AMP + NAD(+) ⇌ NH4(+) + ATP + deamido-NAD(2-) in the intracellular. deamido-NAD+:ammonia ligase (AMP-forming) (EC 6.3.1.5, 6.3.5.1), encoded by SPy_1652 or MetaCyc_GJ81_1369_MONOMER.
- H2O + ATP + deamido-NAD(2-) + L-glutamine zwitterion ⇌ H(+) + diphosphate(3-) + AMP + NAD(+) + L-glutamate in the intracellular. Deamido-NAD+:L-glutamine amido-ligase (AMP-forming) (EC 6.3.1.5, 6.3.5.1), encoded by SPy_1652 or MetaCyc_GJ81_1369_MONOMER.
- H(+) + ATP + beta-nicotinamide D-ribonucleotide ⇌ diphosphate(3-) + NAD(+) in the intracellular. ATP:nicotinamide-nucleotide adenylyltransferase (EC 2.7.7.1, 2.7.7.18), encoded by SPy_0308.
- H(+) + NADP(+) + ADP ⇌ ATP + NAD(+) in the intracellular. ATP:NAD+ 2'-phosphotransferase (EC 2.7.1.23), encoded by SPy_1126 or MetaCyc_GJ81_931_MONOMER.
- NADPH + NAD(+) ⇌ NADH(2-) + NADP(+) in the intracellular. NADPH:NAD+ oxidoreductase (EC 1.6.1.1, 1.6.1.2), encoded by SPy_1126.
- H2O + NADP(+) ⇌ NAD(+) + phosphate in the intracellular. NADP+ 2'-phosphohydrolase (EC 3.1.3.-), encoded by MetaCyc_GJ81_1547_MONOMER.
- H2O + NAD(+) ⇌ H(+) + nicotinamide + ADP-D-ribose in the intracellular. NAD nucleosidase, mitochondrial (EC 3.2.2.5, 3.2.2.6, 3.5.1.-), encoded by MetaCyc_GJ81_166_MONOMER.
- H(+) + nicotinamide + alpha-D-ribose 1-phosphate(2-) ⇌ beta-nicotinamide D-riboside + phosphate in the intracellular. N-Ribosylnicotinamide:orthophosphate ribosyltransferase (EC 2.4.2.1), encoded by SPy_0892 or SPy_0894.
- H2O + beta-nicotinamide D-ribonucleotide ⇌ beta-nicotinamide D-riboside + phosphate in the intracellular. Nicotinamide ribonucleotide phosphohydrolase (EC 3.1.3.5), encoded by SPy_0872 or MetaCyc_GJ81_714_MONOMER.
- H2O + beta-nicotinamide D-ribonucleotide ⇌ H(+) + nicotinamide + D-ribose 5-phosphate in the intracellular. Nicotinamide D-ribonucleotide phosphoribohydrolase (EC 3.2.2.14), no gene assigned.
- H2O + nicotinamide ⇌ NH4(+) + nicotinate in the intracellular. Nicotinamide amidohydrolase (EC 3.5.1.19), encoded by MetaCyc_GJ81_1465_MONOMER.
- H(+) + nicotinate + 5-phosphoribosyl diphosphate ⇌ diphosphate(3-) + nicotinate beta-D-ribonucleotide in the intracellular. Nicotinate D-ribonucleotide:diphosphate phosphoribosyltransferase (EC 2.4.2.11), encoded by SPy_1653 or MetaCyc_GJ81_1370_MONOMER.
- H2O + beta-nicotinamide D-ribonucleotide ⇌ NH4(+) + nicotinate beta-D-ribonucleotide in the intracellular. Nicotinamide-D-ribonucleotide amidohydrolase (EC 3.5.1.42), encoded by MetaCyc_GJ81_1728_MONOMER.
- H2O + NAD(+) ⇌ 2 H(+) + AMP + beta-nicotinamide D-ribonucleotide in the intracellular. NAD+ phosphohydrolase (EC 3.6.1.22, 3.6.1.9, 6.5.1.2), no gene assigned.

Genes: SPy_0197, MetaCyc_GJ81_196_MONOMER, SPy_0872, SPy_0892, SPy_0894, SPy_0308, MetaCyc_GJ81_282_MONOMER, SPy_1652, MetaCyc_GJ81_1369_MONOMER, SPy_1653, MetaCyc_GJ81_1370_MONOMER, MetaCyc_GJ81_714_MONOMER, SPy_1126, MetaCyc_GJ81_931_MONOMER, MetaCyc_GJ81_1547_MONOMER, MetaCyc_GJ81_166_MONOMER, MetaCyc_GJ81_1728_MONOMER, MetaCyc_GJ81_1465_MONOMER